Path2Models BMID000000140899: Fatty acid elongation
Organism: Streptococcus suis (strain SC84)
2 reactions and 2 genes.
The model assigns no subsystems; reactions are grouped by the KEGG pathway of their KEGG reaction, so a group may be only a fragment of its pathway. Arrows are two-way because the pipeline did not curate directions.

1. butanoyl-CoA:acetyl-CoA C-butanoyltransferase (MNXR343_i), EC 2.3.1.155, 2.3.1.16, 2.3.1.9
   CoA + 3-oxohexanoyl-CoA <=> acetyl-CoA(4-) + butanoyl-CoA  (intracellular)
   Genes: SSUSC84_1481

2. (S)-Hydroxydecanoyl-CoA hydro-lyase (MNXR1868_i), EC 4.2.1.17, 4.2.1.74
   H2O + trans-dec-2-enoyl-CoA <=> (S)-3-hydroxydecanoyl-CoA  (intracellular)
   Genes: MetaCyc_GJFC_1708_MONOMER

Genes: SSUSC84_1481, MetaCyc_GJFC_1708_MONOMER